Organism: Homo sapiens

Associated metabolites:
TG(18:1(9Z)/22:5(7Z,10Z,13Z,16Z,19Z)/20:3n6); TG(18:1(9Z)/22:5(7Z,10Z,13Z,16Z,19Z)/20:4(5Z,8Z,11Z,14Z)); TG(18:1(9Z)/22:5(7Z,10Z,13Z,16Z,19Z)/22:2(13Z,16Z)); TG(18:1(9Z)/22:5(7Z,10Z,13Z,16Z,19Z)/22:4(7Z,10Z,13Z,16Z)); TG(18:1(9Z)/22:5(7Z,10Z,13Z,16Z,19Z)/22:5(4Z,7Z,10Z,13Z,16Z)); TG(18:1(9Z)/22:5(7Z,10Z,13Z,16Z,19Z)/18:3(9Z,12Z,15Z)); TG(18:1(9Z)/22:5(7Z,10Z,13Z,16Z,19Z)/18:4(6Z,9Z,12Z,15Z)); TG(18:1(9Z)/22:5(7Z,10Z,13Z,16Z,19Z)/20:4(8Z,11Z,14Z,17Z)); TG(18:1(9Z)/22:5(7Z,10Z,13Z,16Z,19Z)/20:5(5Z,8Z,11Z,14Z,17Z)); TG(18:1(9Z)/22:5(7Z,10Z,13Z,16Z,19Z)/22:5(7Z,10Z,13Z,16Z,19Z)); TG(18:1(9Z)/22:5(7Z,10Z,13Z,16Z,19Z)/22:6(4Z,7Z,10Z,13Z,16Z,19Z)); TG(18:1(9Z)/22:5(7Z,10Z,13Z,16Z,19Z)/O-18:0); TG(18:1(9Z)/22:6(4Z,7Z,10Z,13Z,16Z,19Z)/18:1(9Z)); TG(18:1(9Z)/22:6(4Z,7Z,10Z,13Z,16Z,19Z)/20:1(11Z)); TG(18:1(9Z)/22:6(4Z,7Z,10Z,13Z,16Z,19Z)/20:3(5Z,8Z,11Z)); TG(18:1(9Z)/22:6(4Z,7Z,10Z,13Z,16Z,19Z)/22:1(13Z)); TG(18:1(9Z)/22:6(4Z,7Z,10Z,13Z,16Z,19Z)/24:1(15Z)); TG(18:1(9Z)/22:6(4Z,7Z,10Z,13Z,16Z,19Z)/18:2(9Z,12Z)); TG(18:1(9Z)/22:6(4Z,7Z,10Z,13Z,16Z,19Z)/18:3(6Z,9Z,12Z)); TG(18:1(9Z)/22:6(4Z,7Z,10Z,13Z,16Z,19Z)/20:2n6); TG(18:1(9Z)/22:6(4Z,7Z,10Z,13Z,16Z,19Z)/20:3n6); TG(18:1(9Z)/22:6(4Z,7Z,10Z,13Z,16Z,19Z)/20:4(5Z,8Z,11Z,14Z)); TG(18:1(9Z)/22:6(4Z,7Z,10Z,13Z,16Z,19Z)/22:2(13Z,16Z)); TG(18:1(9Z)/22:6(4Z,7Z,10Z,13Z,16Z,19Z)/22:4(7Z,10Z,13Z,16Z)); TG(18:1(9Z)/22:6(4Z,7Z,10Z,13Z,16Z,19Z)/22:5(4Z,7Z,10Z,13Z,16Z)); TG(18:1(9Z)/22:6(4Z,7Z,10Z,13Z,16Z,19Z)/18:3(9Z,12Z,15Z)); TG(18:1(9Z)/22:6(4Z,7Z,10Z,13Z,16Z,19Z)/18:4(6Z,9Z,12Z,15Z)); TG(18:1(9Z)/22:6(4Z,7Z,10Z,13Z,16Z,19Z)/20:4(8Z,11Z,14Z,17Z)); TG(18:1(9Z)/22:6(4Z,7Z,10Z,13Z,16Z,19Z)/20:5(5Z,8Z,11Z,14Z,17Z)); TG(18:1(9Z)/22:6(4Z,7Z,10Z,13Z,16Z,19Z)/22:5(7Z,10Z,13Z,16Z,19Z)); TG(18:1(9Z)/22:6(4Z,7Z,10Z,13Z,16Z,19Z)/22:6(4Z,7Z,10Z,13Z,16Z,19Z)); TG(18:1(9Z)/22:6(4Z,7Z,10Z,13Z,16Z,19Z)/O-18:0); TG(18:1(9Z)/O-18:0/18:1(9Z)); TG(18:1(9Z)/O-18:0/20:1(11Z)); TG(18:1(9Z)/O-18:0/20:3(5Z,8Z,11Z)); TG(18:1(9Z)/O-18:0/22:1(13Z)); TG(18:1(9Z)/O-18:0/24:1(15Z)); TG(18:1(9Z)/O-18:0/18:2(9Z,12Z)); TG(18:1(9Z)/O-18:0/18:3(6Z,9Z,12Z)); TG(18:1(9Z)/O-18:0/20:2n6); TG(18:1(9Z)/O-18:0/20:3n6); TG(18:1(9Z)/O-18:0/20:4(5Z,8Z,11Z,14Z)); TG(18:1(9Z)/O-18:0/22:2(13Z,16Z)); TG(18:1(9Z)/O-18:0/22:4(7Z,10Z,13Z,16Z)); TG(18:1(9Z)/O-18:0/22:5(4Z,7Z,10Z,13Z,16Z)); TG(18:1(9Z)/O-18:0/18:3(9Z,12Z,15Z)); TG(18:1(9Z)/O-18:0/18:4(6Z,9Z,12Z,15Z)); TG(18:1(9Z)/O-18:0/20:4(8Z,11Z,14Z,17Z)); TG(18:1(9Z)/O-18:0/20:5(5Z,8Z,11Z,14Z,17Z)); TG(18:1(9Z)/O-18:0/22:5(7Z,10Z,13Z,16Z,19Z)); TG(18:1(9Z)/O-18:0/22:6(4Z,7Z,10Z,13Z,16Z,19Z)); TG(20:1(11Z)/14:0/20:1(11Z)); TG(20:1(11Z)/14:0/20:3(5Z,8Z,11Z)); TG(20:1(11Z)/14:0/22:1(13Z)); TG(20:1(11Z)/14:0/24:1(15Z)); TG(20:1(11Z)/14:0/18:2(9Z,12Z)); TG(20:1(11Z)/14:0/18:3(6Z,9Z,12Z)); TG(20:1(11Z)/14:0/20:2n6); TG(20:1(11Z)/14:0/20:3n6); TG(20:1(11Z)/14:0/20:4(5Z,8Z,11Z,14Z)); TG(20:1(11Z)/14:0/22:2(13Z,16Z)); TG(20:1(11Z)/14:0/22:4(7Z,10Z,13Z,16Z)); TG(20:1(11Z)/14:0/22:5(4Z,7Z,10Z,13Z,16Z)); TG(20:1(11Z)/14:0/18:3(9Z,12Z,15Z)); TG(20:1(11Z)/14:0/18:4(6Z,9Z,12Z,15Z)); TG(20:1(11Z)/14:0/20:4(8Z,11Z,14Z,17Z)); TG(20:1(11Z)/14:0/20:5(5Z,8Z,11Z,14Z,17Z)); TG(20:1(11Z)/14:0/22:5(7Z,10Z,13Z,16Z,19Z)); TG(20:1(11Z)/14:0/22:6(4Z,7Z,10Z,13Z,16Z,19Z)); TG(20:1(11Z)/14:0/O-18:0); TG(20:1(11Z)/15:0/20:1(11Z)); TG(20:1(11Z)/15:0/20:3(5Z,8Z,11Z)); TG(20:1(11Z)/15:0/22:1(13Z)); TG(20:1(11Z)/15:0/24:1(15Z)); TG(20:1(11Z)/15:0/18:2(9Z,12Z)); TG(20:1(11Z)/15:0/18:3(6Z,9Z,12Z)); TG(20:1(11Z)/15:0/20:2n6); TG(20:1(11Z)/15:0/20:3n6); TG(20:1(11Z)/15:0/20:4(5Z,8Z,11Z,14Z)); TG(20:1(11Z)/15:0/22:2(13Z,16Z)); TG(20:1(11Z)/15:0/22:4(7Z,10Z,13Z,16Z)); TG(20:1(11Z)/15:0/22:5(4Z,7Z,10Z,13Z,16Z)); TG(20:1(11Z)/15:0/18:3(9Z,12Z,15Z)); TG(20:1(11Z)/15:0/18:4(6Z,9Z,12Z,15Z)); TG(20:1(11Z)/15:0/20:4(8Z,11Z,14Z,17Z)); TG(20:1(11Z)/15:0/20:5(5Z,8Z,11Z,14Z,17Z)); TG(20:1(11Z)/15:0/22:5(7Z,10Z,13Z,16Z,19Z)); TG(20:1(11Z)/15:0/22:6(4Z,7Z,10Z,13Z,16Z,19Z)); TG(20:1(11Z)/15:0/O-18:0); TG(20:1(11Z)/16:0/20:1(11Z)); TG(20:1(11Z)/16:0/20:3(5Z,8Z,11Z)); TG(20:1(11Z)/16:0/22:1(13Z)); TG(20:1(11Z)/16:0/24:1(15Z)); TG(20:1(11Z)/16:0/18:2(9Z,12Z)); TG(20:1(11Z)/16:0/18:3(6Z,9Z,12Z)); TG(20:1(11Z)/16:0/20:2n6); TG(20:1(11Z)/16:0/20:3n6); TG(20:1(11Z)/16:0/20:4(5Z,8Z,11Z,14Z)); TG(20:1(11Z)/16:0/22:2(13Z,16Z)); TG(20:1(11Z)/16:0/22:4(7Z,10Z,13Z,16Z)); TG(20:1(11Z)/16:0/22:5(4Z,7Z,10Z,13Z,16Z)); TG(20:1(11Z)/16:0/18:3(9Z,12Z,15Z)); TG(20:1(11Z)/16:0/18:4(6Z,9Z,12Z,15Z)); TG(20:1(11Z)/16:0/20:4(8Z,11Z,14Z,17Z)); TG(20:1(11Z)/16:0/20:5(5Z,8Z,11Z,14Z,17Z)); TG(20:1(11Z)/16:0/22:5(7Z,10Z,13Z,16Z,19Z)); TG(20:1(11Z)/16:0/22:6(4Z,7Z,10Z,13Z,16Z,19Z)); TG(20:1(11Z)/16:0/O-18:0); TG(20:1(11Z)/18:0/20:1(11Z)); TG(20:1(11Z)/18:0/20:3(5Z,8Z,11Z)); TG(20:1(11Z)/18:0/22:1(13Z)); TG(20:1(11Z)/18:0/24:1(15Z)); TG(20:1(11Z)/18:0/18:2(9Z,12Z)); TG(20:1(11Z)/18:0/18:3(6Z,9Z,12Z)); TG(20:1(11Z)/18:0/20:2n6); TG(20:1(11Z)/18:0/20:3n6); TG(20:1(11Z)/18:0/20:4(5Z,8Z,11Z,14Z)); TG(20:1(11Z)/18:0/22:2(13Z,16Z)); TG(20:1(11Z)/18:0/22:4(7Z,10Z,13Z,16Z)); TG(20:1(11Z)/18:0/22:5(4Z,7Z,10Z,13Z,16Z)); TG(20:1(11Z)/18:0/18:3(9Z,12Z,15Z)); TG(20:1(11Z)/18:0/18:4(6Z,9Z,12Z,15Z)); TG(20:1(11Z)/18:0/20:4(8Z,11Z,14Z,17Z)); TG(20:1(11Z)/18:0/20:5(5Z,8Z,11Z,14Z,17Z)); TG(20:1(11Z)/18:0/22:5(7Z,10Z,13Z,16Z,19Z)); TG(20:1(11Z)/18:0/22:6(4Z,7Z,10Z,13Z,16Z,19Z)); TG(20:1(11Z)/18:0/O-18:0); TG(20:1(11Z)/20:0/20:1(11Z)); TG(20:1(11Z)/20:0/20:3(5Z,8Z,11Z)); TG(20:1(11Z)/20:0/22:1(13Z)); TG(20:1(11Z)/20:0/24:1(15Z)); TG(20:1(11Z)/20:0/18:2(9Z,12Z)); TG(20:1(11Z)/20:0/18:3(6Z,9Z,12Z)); TG(20:1(11Z)/20:0/20:2n6); TG(20:1(11Z)/20:0/20:3n6); TG(20:1(11Z)/20:0/20:4(5Z,8Z,11Z,14Z)); TG(20:1(11Z)/20:0/22:2(13Z,16Z)); TG(20:1(11Z)/20:0/22:4(7Z,10Z,13Z,16Z)); TG(20:1(11Z)/20:0/22:5(4Z,7Z,10Z,13Z,16Z)); TG(20:1(11Z)/20:0/18:3(9Z,12Z,15Z)); TG(20:1(11Z)/20:0/18:4(6Z,9Z,12Z,15Z)); TG(20:1(11Z)/20:0/20:4(8Z,11Z,14Z,17Z)); TG(20:1(11Z)/20:0/20:5(5Z,8Z,11Z,14Z,17Z)); TG(20:1(11Z)/20:0/22:5(7Z,10Z,13Z,16Z,19Z)); TG(20:1(11Z)/20:0/22:6(4Z,7Z,10Z,13Z,16Z,19Z)); TG(20:1(11Z)/20:0/O-18:0); TG(20:1(11Z)/22:0/20:1(11Z)); TG(20:1(11Z)/22:0/20:3(5Z,8Z,11Z)); TG(20:1(11Z)/22:0/22:1(13Z)); TG(20:1(11Z)/22:0/24:1(15Z)); TG(20:1(11Z)/22:0/18:2(9Z,12Z)); TG(20:1(11Z)/22:0/18:3(6Z,9Z,12Z)); TG(20:1(11Z)/22:0/20:2n6); TG(20:1(11Z)/22:0/20:3n6); TG(20:1(11Z)/22:0/20:4(5Z,8Z,11Z,14Z)); TG(20:1(11Z)/22:0/22:2(13Z,16Z)); TG(20:1(11Z)/22:0/22:4(7Z,10Z,13Z,16Z)); TG(20:1(11Z)/22:0/22:5(4Z,7Z,10Z,13Z,16Z)); TG(20:1(11Z)/22:0/18:3(9Z,12Z,15Z)); TG(20:1(11Z)/22:0/18:4(6Z,9Z,12Z,15Z)); TG(20:1(11Z)/22:0/20:4(8Z,11Z,14Z,17Z)); TG(20:1(11Z)/22:0/20:5(5Z,8Z,11Z,14Z,17Z)); TG(20:1(11Z)/22:0/22:5(7Z,10Z,13Z,16Z,19Z)); TG(20:1(11Z)/22:0/22:6(4Z,7Z,10Z,13Z,16Z,19Z)); TG(20:1(11Z)/22:0/O-18:0); TG(20:1(11Z)/24:0/20:1(11Z)); TG(20:1(11Z)/24:0/20:3(5Z,8Z,11Z)); TG(20:1(11Z)/24:0/22:1(13Z)); TG(20:1(11Z)/24:0/24:1(15Z)); TG(20:1(11Z)/24:0/18:2(9Z,12Z)); TG(20:1(11Z)/24:0/18:3(6Z,9Z,12Z)); TG(20:1(11Z)/24:0/20:2n6); TG(20:1(11Z)/24:0/20:3n6); TG(20:1(11Z)/24:0/20:4(5Z,8Z,11Z,14Z)); TG(20:1(11Z)/24:0/22:2(13Z,16Z)); TG(20:1(11Z)/24:0/22:4(7Z,10Z,13Z,16Z)); TG(20:1(11Z)/24:0/22:5(4Z,7Z,10Z,13Z,16Z)); TG(20:1(11Z)/24:0/18:3(9Z,12Z,15Z)); TG(20:1(11Z)/24:0/18:4(6Z,9Z,12Z,15Z)); TG(20:1(11Z)/24:0/20:4(8Z,11Z,14Z,17Z)); TG(20:1(11Z)/24:0/20:5(5Z,8Z,11Z,14Z,17Z)); TG(20:1(11Z)/24:0/22:5(7Z,10Z,13Z,16Z,19Z)); TG(20:1(11Z)/24:0/22:6(4Z,7Z,10Z,13Z,16Z,19Z)); TG(20:1(11Z)/24:0/O-18:0); TG(20:1(11Z)/14:1(9Z)/20:1(11Z)); TG(20:1(11Z)/14:1(9Z)/20:3(5Z,8Z,11Z)); TG(20:1(11Z)/14:1(9Z)/22:1(13Z)); TG(20:1(11Z)/14:1(9Z)/24:1(15Z)); TG(20:1(11Z)/14:1(9Z)/18:2(9Z,12Z)); TG(20:1(11Z)/14:1(9Z)/18:3(6Z,9Z,12Z)); TG(20:1(11Z)/14:1(9Z)/20:2n6); TG(20:1(11Z)/14:1(9Z)/20:3n6); TG(20:1(11Z)/14:1(9Z)/20:4(5Z,8Z,11Z,14Z)); TG(20:1(11Z)/14:1(9Z)/22:2(13Z,16Z)); TG(20:1(11Z)/14:1(9Z)/22:4(7Z,10Z,13Z,16Z)); TG(20:1(11Z)/14:1(9Z)/22:5(4Z,7Z,10Z,13Z,16Z)); TG(20:1(11Z)/14:1(9Z)/18:3(9Z,12Z,15Z)); TG(20:1(11Z)/14:1(9Z)/18:4(6Z,9Z,12Z,15Z)); TG(20:1(11Z)/14:1(9Z)/20:4(8Z,11Z,14Z,17Z)); TG(20:1(11Z)/14:1(9Z)/20:5(5Z,8Z,11Z,14Z,17Z)); TG(20:1(11Z)/14:1(9Z)/22:5(7Z,10Z,13Z,16Z,19Z)); TG(20:1(11Z)/14:1(9Z)/22:6(4Z,7Z,10Z,13Z,16Z,19Z)); TG(20:1(11Z)/14:1(9Z)/O-18:0); TG(20:1(11Z)/16:1(9Z)/20:1(11Z)); TG(20:1(11Z)/16:1(9Z)/20:3(5Z,8Z,11Z)); TG(20:1(11Z)/16:1(9Z)/22:1(13Z)); TG(20:1(11Z)/16:1(9Z)/24:1(15Z)); TG(20:1(11Z)/16:1(9Z)/18:2(9Z,12Z)); TG(20:1(11Z)/16:1(9Z)/18:3(6Z,9Z,12Z)); TG(20:1(11Z)/16:1(9Z)/20:2n6); TG(20:1(11Z)/16:1(9Z)/20:3n6); TG(20:1(11Z)/16:1(9Z)/20:4(5Z,8Z,11Z,14Z)); TG(20:1(11Z)/16:1(9Z)/22:2(13Z,16Z)); TG(20:1(11Z)/16:1(9Z)/22:4(7Z,10Z,13Z,16Z)); TG(20:1(11Z)/16:1(9Z)/22:5(4Z,7Z,10Z,13Z,16Z)); TG(20:1(11Z)/16:1(9Z)/18:3(9Z,12Z,15Z)); TG(20:1(11Z)/16:1(9Z)/18:4(6Z,9Z,12Z,15Z)); TG(20:1(11Z)/16:1(9Z)/20:4(8Z,11Z,14Z,17Z)); TG(20:1(11Z)/16:1(9Z)/20:5(5Z,8Z,11Z,14Z,17Z)); TG(20:1(11Z)/16:1(9Z)/22:5(7Z,10Z,13Z,16Z,19Z)); TG(20:1(11Z)/16:1(9Z)/22:6(4Z,7Z,10Z,13Z,16Z,19Z)); TG(20:1(11Z)/16:1(9Z)/O-18:0); TG(20:1(11Z)/18:1(11Z)/20:1(11Z)); TG(20:1(11Z)/18:1(11Z)/20:3(5Z,8Z,11Z)); TG(20:1(11Z)/18:1(11Z)/22:1(13Z)); TG(20:1(11Z)/18:1(11Z)/24:1(15Z)); TG(20:1(11Z)/18:1(11Z)/18:2(9Z,12Z)); TG(20:1(11Z)/18:1(11Z)/18:3(6Z,9Z,12Z)); TG(20:1(11Z)/18:1(11Z)/20:2n6); TG(20:1(11Z)/18:1(11Z)/20:3n6); TG(20:1(11Z)/18:1(11Z)/20:4(5Z,8Z,11Z,14Z)); TG(20:1(11Z)/18:1(11Z)/22:2(13Z,16Z)); TG(20:1(11Z)/18:1(11Z)/22:4(7Z,10Z,13Z,16Z)); TG(20:1(11Z)/18:1(11Z)/22:5(4Z,7Z,10Z,13Z,16Z)); TG(20:1(11Z)/18:1(11Z)/18:3(9Z,12Z,15Z)); TG(20:1(11Z)/18:1(11Z)/18:4(6Z,9Z,12Z,15Z)); TG(20:1(11Z)/18:1(11Z)/20:4(8Z,11Z,14Z,17Z)); TG(20:1(11Z)/18:1(11Z)/20:5(5Z,8Z,11Z,14Z,17Z)); TG(20:1(11Z)/18:1(11Z)/22:5(7Z,10Z,13Z,16Z,19Z)); TG(20:1(11Z)/18:1(11Z)/22:6(4Z,7Z,10Z,13Z,16Z,19Z)); TG(20:1(11Z)/18:1(11Z)/O-18:0); TG(20:1(11Z)/18:1(9Z)/20:1(11Z)); TG(20:1(11Z)/18:1(9Z)/20:3(5Z,8Z,11Z)); TG(20:1(11Z)/18:1(9Z)/22:1(13Z)); TG(20:1(11Z)/18:1(9Z)/24:1(15Z)); TG(20:1(11Z)/18:1(9Z)/18:2(9Z,12Z)); TG(20:1(11Z)/18:1(9Z)/18:3(6Z,9Z,12Z)); TG(20:1(11Z)/18:1(9Z)/20:2n6); TG(20:1(11Z)/18:1(9Z)/20:3n6); TG(20:1(11Z)/18:1(9Z)/20:4(5Z,8Z,11Z,14Z)); TG(20:1(11Z)/18:1(9Z)/22:2(13Z,16Z)); TG(20:1(11Z)/18:1(9Z)/22:4(7Z,10Z,13Z,16Z)); TG(20:1(11Z)/18:1(9Z)/22:5(4Z,7Z,10Z,13Z,16Z)); TG(20:1(11Z)/18:1(9Z)/18:3(9Z,12Z,15Z)); TG(20:1(11Z)/18:1(9Z)/18:4(6Z,9Z,12Z,15Z)); TG(20:1(11Z)/18:1(9Z)/20:4(8Z,11Z,14Z,17Z)); TG(20:1(11Z)/18:1(9Z)/20:5(5Z,8Z,11Z,14Z,17Z)); TG(20:1(11Z)/18:1(9Z)/22:5(7Z,10Z,13Z,16Z,19Z)); TG(20:1(11Z)/18:1(9Z)/22:6(4Z,7Z,10Z,13Z,16Z,19Z)); TG(20:1(11Z)/18:1(9Z)/O-18:0); TG(20:1(11Z)/20:1(11Z)/20:3(5Z,8Z,11Z)); TG(20:1(11Z)/20:1(11Z)/22:1(13Z)); TG(20:1(11Z)/20:1(11Z)/24:1(15Z)); TG(20:1(11Z)/20:1(11Z)/18:2(9Z,12Z)); TG(20:1(11Z)/20:1(11Z)/18:3(6Z,9Z,12Z)); TG(20:1(11Z)/20:1(11Z)/20:2n6); TG(20:1(11Z)/20:1(11Z)/20:3n6); TG(20:1(11Z)/20:1(11Z)/22:2(13Z,16Z)); TG(20:1(11Z)/20:1(11Z)/22:4(7Z,10Z,13Z,16Z)); TG(20:1(11Z)/20:1(11Z)/22:5(4Z,7Z,10Z,13Z,16Z)); TG(20:1(11Z)/20:1(11Z)/18:3(9Z,12Z,15Z)); TG(20:1(11Z)/20:1(11Z)/18:4(6Z,9Z,12Z,15Z)); TG(20:1(11Z)/20:1(11Z)/20:4(8Z,11Z,14Z,17Z)); TG(20:1(11Z)/20:1(11Z)/20:5(5Z,8Z,11Z,14Z,17Z)); TG(20:1(11Z)/20:1(11Z)/22:5(7Z,10Z,13Z,16Z,19Z)); TG(20:1(11Z)/20:1(11Z)/22:6(4Z,7Z,10Z,13Z,16Z,19Z)); TG(20:1(11Z)/20:1(11Z)/O-18:0); TG(20:1(11Z)/20:3(5Z,8Z,11Z)/20:1(11Z)); TG(20:1(11Z)/20:3(5Z,8Z,11Z)/20:3(5Z,8Z,11Z)); TG(20:1(11Z)/20:3(5Z,8Z,11Z)/22:1(13Z)); TG(20:1(11Z)/20:3(5Z,8Z,11Z)/24:1(15Z)); TG(20:1(11Z)/20:3(5Z,8Z,11Z)/18:2(9Z,12Z)); TG(20:1(11Z)/20:3(5Z,8Z,11Z)/18:3(6Z,9Z,12Z)); TG(20:1(11Z)/20:3(5Z,8Z,11Z)/20:2n6); TG(20:1(11Z)/20:3(5Z,8Z,11Z)/20:3n6); TG(20:1(11Z)/20:3(5Z,8Z,11Z)/20:4(5Z,8Z,11Z,14Z)); TG(20:1(11Z)/20:3(5Z,8Z,11Z)/22:2(13Z,16Z)); TG(20:1(11Z)/20:3(5Z,8Z,11Z)/22:4(7Z,10Z,13Z,16Z)); TG(20:1(11Z)/20:3(5Z,8Z,11Z)/22:5(4Z,7Z,10Z,13Z,16Z)); TG(20:1(11Z)/20:3(5Z,8Z,11Z)/18:3(9Z,12Z,15Z)); TG(20:1(11Z)/20:3(5Z,8Z,11Z)/18:4(6Z,9Z,12Z,15Z)); TG(20:1(11Z)/20:3(5Z,8Z,11Z)/20:4(8Z,11Z,14Z,17Z)); TG(20:1(11Z)/20:3(5Z,8Z,11Z)/20:5(5Z,8Z,11Z,14Z,17Z)); TG(20:1(11Z)/20:3(5Z,8Z,11Z)/22:5(7Z,10Z,13Z,16Z,19Z)); TG(20:1(11Z)/20:3(5Z,8Z,11Z)/22:6(4Z,7Z,10Z,13Z,16Z,19Z)); TG(20:1(11Z)/20:3(5Z,8Z,11Z)/O-18:0); TG(20:1(11Z)/22:1(13Z)/20:1(11Z)); TG(20:1(11Z)/22:1(13Z)/20:3(5Z,8Z,11Z)); TG(20:1(11Z)/22:1(13Z)/22:1(13Z)); TG(20:1(11Z)/22:1(13Z)/24:1(15Z)); TG(20:1(11Z)/22:1(13Z)/18:2(9Z,12Z)); TG(20:1(11Z)/22:1(13Z)/18:3(6Z,9Z,12Z)); TG(20:1(11Z)/22:1(13Z)/20:2n6); TG(20:1(11Z)/22:1(13Z)/20:3n6); TG(20:1(11Z)/22:1(13Z)/20:4(5Z,8Z,11Z,14Z)); TG(20:1(11Z)/22:1(13Z)/22:2(13Z,16Z)); TG(20:1(11Z)/22:1(13Z)/22:4(7Z,10Z,13Z,16Z)); TG(20:1(11Z)/22:1(13Z)/22:5(4Z,7Z,10Z,13Z,16Z)); TG(20:1(11Z)/22:1(13Z)/18:3(9Z,12Z,15Z)); TG(20:1(11Z)/22:1(13Z)/18:4(6Z,9Z,12Z,15Z)); TG(20:1(11Z)/22:1(13Z)/20:4(8Z,11Z,14Z,17Z)); TG(20:1(11Z)/22:1(13Z)/20:5(5Z,8Z,11Z,14Z,17Z)); TG(20:1(11Z)/22:1(13Z)/22:5(7Z,10Z,13Z,16Z,19Z)); TG(20:1(11Z)/22:1(13Z)/22:6(4Z,7Z,10Z,13Z,16Z,19Z)); TG(20:1(11Z)/22:1(13Z)/O-18:0); TG(20:1(11Z)/24:1(15Z)/20:1(11Z)); TG(20:1(11Z)/24:1(15Z)/20:3(5Z,8Z,11Z)); TG(20:1(11Z)/24:1(15Z)/22:1(13Z)); TG(20:1(11Z)/24:1(15Z)/24:1(15Z)); TG(20:1(11Z)/24:1(15Z)/18:2(9Z,12Z)); TG(20:1(11Z)/24:1(15Z)/18:3(6Z,9Z,12Z)); TG(20:1(11Z)/24:1(15Z)/20:2n6); TG(20:1(11Z)/24:1(15Z)/20:3n6); TG(20:1(11Z)/24:1(15Z)/20:4(5Z,8Z,11Z,14Z)); TG(20:1(11Z)/24:1(15Z)/22:2(13Z,16Z)); TG(20:1(11Z)/24:1(15Z)/22:4(7Z,10Z,13Z,16Z)); TG(20:1(11Z)/24:1(15Z)/22:5(4Z,7Z,10Z,13Z,16Z)); TG(20:1(11Z)/24:1(15Z)/18:3(9Z,12Z,15Z)); TG(20:1(11Z)/24:1(15Z)/18:4(6Z,9Z,12Z,15Z)); TG(20:1(11Z)/24:1(15Z)/20:4(8Z,11Z,14Z,17Z)); TG(20:1(11Z)/24:1(15Z)/20:5(5Z,8Z,11Z,14Z,17Z)); TG(20:1(11Z)/24:1(15Z)/22:5(7Z,10Z,13Z,16Z,19Z)); TG(20:1(11Z)/24:1(15Z)/22:6(4Z,7Z,10Z,13Z,16Z,19Z)); TG(20:1(11Z)/24:1(15Z)/O-18:0); TG(20:1(11Z)/18:2(9Z,12Z)/20:1(11Z)); TG(20:1(11Z)/18:2(9Z,12Z)/20:3(5Z,8Z,11Z)); TG(20:1(11Z)/18:2(9Z,12Z)/22:1(13Z)); TG(20:1(11Z)/18:2(9Z,12Z)/24:1(15Z)); TG(20:1(11Z)/18:2(9Z,12Z)/18:2(9Z,12Z)); TG(20:1(11Z)/18:2(9Z,12Z)/18:3(6Z,9Z,12Z)); TG(20:1(11Z)/18:2(9Z,12Z)/20:2n6); TG(20:1(11Z)/18:2(9Z,12Z)/20:3n6); TG(20:1(11Z)/18:2(9Z,12Z)/20:4(5Z,8Z,11Z,14Z)); TG(20:1(11Z)/18:2(9Z,12Z)/22:2(13Z,16Z)); TG(20:1(11Z)/18:2(9Z,12Z)/22:4(7Z,10Z,13Z,16Z)); TG(20:1(11Z)/18:2(9Z,12Z)/22:5(4Z,7Z,10Z,13Z,16Z)); TG(20:1(11Z)/18:2(9Z,12Z)/18:3(9Z,12Z,15Z)); TG(20:1(11Z)/18:2(9Z,12Z)/18:4(6Z,9Z,12Z,15Z)); TG(20:1(11Z)/18:2(9Z,12Z)/20:4(8Z,11Z,14Z,17Z)); TG(20:1(11Z)/18:2(9Z,12Z)/20:5(5Z,8Z,11Z,14Z,17Z)); TG(20:1(11Z)/18:2(9Z,12Z)/22:5(7Z,10Z,13Z,16Z,19Z)); TG(20:1(11Z)/18:2(9Z,12Z)/22:6(4Z,7Z,10Z,13Z,16Z,19Z)); TG(20:1(11Z)/18:2(9Z,12Z)/O-18:0); TG(20:1(11Z)/18:3(6Z,9Z,12Z)/20:1(11Z)); TG(20:1(11Z)/18:3(6Z,9Z,12Z)/20:3(5Z,8Z,11Z)); TG(20:1(11Z)/18:3(6Z,9Z,12Z)/22:1(13Z)); TG(20:1(11Z)/18:3(6Z,9Z,12Z)/24:1(15Z)); TG(20:1(11Z)/18:3(6Z,9Z,12Z)/18:2(9Z,12Z)); TG(20:1(11Z)/18:3(6Z,9Z,12Z)/18:3(6Z,9Z,12Z)); TG(20:1(11Z)/18:3(6Z,9Z,12Z)/20:2n6); TG(20:1(11Z)/18:3(6Z,9Z,12Z)/20:3n6); TG(20:1(11Z)/18:3(6Z,9Z,12Z)/20:4(5Z,8Z,11Z,14Z)); TG(20:1(11Z)/18:3(6Z,9Z,12Z)/22:2(13Z,16Z)); TG(20:1(11Z)/18:3(6Z,9Z,12Z)/22:4(7Z,10Z,13Z,16Z)); TG(20:1(11Z)/18:3(6Z,9Z,12Z)/22:5(4Z,7Z,10Z,13Z,16Z)); TG(20:1(11Z)/18:3(6Z,9Z,12Z)/18:3(9Z,12Z,15Z)); TG(20:1(11Z)/18:3(6Z,9Z,12Z)/18:4(6Z,9Z,12Z,15Z)); TG(20:1(11Z)/18:3(6Z,9Z,12Z)/20:4(8Z,11Z,14Z,17Z)); TG(20:1(11Z)/18:3(6Z,9Z,12Z)/20:5(5Z,8Z,11Z,14Z,17Z)); TG(20:1(11Z)/18:3(6Z,9Z,12Z)/22:5(7Z,10Z,13Z,16Z,19Z)); TG(20:1(11Z)/18:3(6Z,9Z,12Z)/22:6(4Z,7Z,10Z,13Z,16Z,19Z)); TG(20:1(11Z)/18:3(6Z,9Z,12Z)/O-18:0); TG(20:1(11Z)/20:2n6/20:1(11Z)); TG(20:1(11Z)/20:2n6/20:3(5Z,8Z,11Z)); TG(20:1(11Z)/20:2n6/22:1(13Z)); TG(20:1(11Z)/20:2n6/24:1(15Z)); TG(20:1(11Z)/20:2n6/18:2(9Z,12Z)); TG(20:1(11Z)/20:2n6/18:3(6Z,9Z,12Z)); TG(20:1(11Z)/20:2n6/20:2n6); TG(20:1(11Z)/20:2n6/20:3n6); TG(20:1(11Z)/20:2n6/20:4(5Z,8Z,11Z,14Z)); TG(20:1(11Z)/20:2n6/22:2(13Z,16Z)); TG(20:1(11Z)/20:2n6/22:4(7Z,10Z,13Z,16Z)); TG(20:1(11Z)/20:2n6/22:5(4Z,7Z,10Z,13Z,16Z)); TG(20:1(11Z)/20:2n6/18:3(9Z,12Z,15Z)); TG(20:1(11Z)/20:2n6/18:4(6Z,9Z,12Z,15Z)); TG(20:1(11Z)/20:2n6/20:4(8Z,11Z,14Z,17Z)); TG(20:1(11Z)/20:2n6/20:5(5Z,8Z,11Z,14Z,17Z)); TG(20:1(11Z)/20:2n6/22:5(7Z,10Z,13Z,16Z,19Z)); TG(20:1(11Z)/20:2n6/22:6(4Z,7Z,10Z,13Z,16Z,19Z)); TG(20:1(11Z)/20:2n6/O-18:0); TG(20:1(11Z)/20:3n6/20:1(11Z)); TG(20:1(11Z)/20:3n6/20:3(5Z,8Z,11Z)); TG(20:1(11Z)/20:3n6/22:1(13Z)); TG(20:1(11Z)/20:3n6/24:1(15Z)); TG(20:1(11Z)/20:3n6/18:2(9Z,12Z)); TG(20:1(11Z)/20:3n6/18:3(6Z,9Z,12Z)); TG(20:1(11Z)/20:3n6/20:2n6); TG(20:1(11Z)/20:3n6/20:3n6); TG(20:1(11Z)/20:3n6/20:4(5Z,8Z,11Z,14Z)); TG(20:1(11Z)/20:3n6/22:2(13Z,16Z)); TG(20:1(11Z)/20:3n6/22:4(7Z,10Z,13Z,16Z)); TG(20:1(11Z)/20:3n6/22:5(4Z,7Z,10Z,13Z,16Z)); TG(20:1(11Z)/20:3n6/18:3(9Z,12Z,15Z)); TG(20:1(11Z)/20:3n6/18:4(6Z,9Z,12Z,15Z)); TG(20:1(11Z)/20:3n6/20:4(8Z,11Z,14Z,17Z)); TG(20:1(11Z)/20:3n6/20:5(5Z,8Z,11Z,14Z,17Z)); TG(20:1(11Z)/20:3n6/22:5(7Z,10Z,13Z,16Z,19Z)); TG(20:1(11Z)/20:3n6/22:6(4Z,7Z,10Z,13Z,16Z,19Z)); TG(20:1(11Z)/20:3n6/O-18:0); TG(20:1(11Z)/20:4(5Z,8Z,11Z,14Z)/20:1(11Z)); TG(20:1(11Z)/20:4(5Z,8Z,11Z,14Z)/20:3(5Z,8Z,11Z)); TG(20:1(11Z)/20:4(5Z,8Z,11Z,14Z)/22:1(13Z)); TG(20:1(11Z)/20:4(5Z,8Z,11Z,14Z)/24:1(15Z)); TG(20:1(11Z)/20:4(5Z,8Z,11Z,14Z)/18:2(9Z,12Z)); TG(20:1(11Z)/20:4(5Z,8Z,11Z,14Z)/18:3(6Z,9Z,12Z)); TG(20:1(11Z)/20:4(5Z,8Z,11Z,14Z)/20:2n6); TG(20:1(11Z)/20:4(5Z,8Z,11Z,14Z)/20:3n6); TG(20:1(11Z)/20:4(5Z,8Z,11Z,14Z)/22:2(13Z,16Z)); TG(20:1(11Z)/20:4(5Z,8Z,11Z,14Z)/22:4(7Z,10Z,13Z,16Z)); TG(20:1(11Z)/20:4(5Z,8Z,11Z,14Z)/22:5(4Z,7Z,10Z,13Z,16Z)); TG(20:1(11Z)/20:4(5Z,8Z,11Z,14Z)/18:3(9Z,12Z,15Z)); TG(20:1(11Z)/20:4(5Z,8Z,11Z,14Z)/18:4(6Z,9Z,12Z,15Z)); TG(20:1(11Z)/20:4(5Z,8Z,11Z,14Z)/20:4(8Z,11Z,14Z,17Z)); TG(20:1(11Z)/20:4(5Z,8Z,11Z,14Z)/20:5(5Z,8Z,11Z,14Z,17Z)); TG(20:1(11Z)/20:4(5Z,8Z,11Z,14Z)/22:5(7Z,10Z,13Z,16Z,19Z)); TG(20:1(11Z)/20:4(5Z,8Z,11Z,14Z)/22:6(4Z,7Z,10Z,13Z,16Z,19Z)); TG(20:1(11Z)/20:4(5Z,8Z,11Z,14Z)/O-18:0); TG(20:1(11Z)/22:2(13Z,16Z)/20:1(11Z)); TG(20:1(11Z)/22:2(13Z,16Z)/20:3(5Z,8Z,11Z)); TG(20:1(11Z)/22:2(13Z,16Z)/22:1(13Z)); TG(20:1(11Z)/22:2(13Z,16Z)/24:1(15Z)); TG(20:1(11Z)/22:2(13Z,16Z)/18:2(9Z,12Z)); TG(20:1(11Z)/22:2(13Z,16Z)/18:3(6Z,9Z,12Z)); TG(20:1(11Z)/22:2(13Z,16Z)/20:2n6); TG(20:1(11Z)/22:2(13Z,16Z)/20:3n6); TG(20:1(11Z)/22:2(13Z,16Z)/20:4(5Z,8Z,11Z,14Z)); TG(20:1(11Z)/22:2(13Z,16Z)/22:2(13Z,16Z)); TG(20:1(11Z)/22:2(13Z,16Z)/22:4(7Z,10Z,13Z,16Z)); TG(20:1(11Z)/22:2(13Z,16Z)/22:5(4Z,7Z,10Z,13Z,16Z)); TG(20:1(11Z)/22:2(13Z,16Z)/18:3(9Z,12Z,15Z)); TG(20:1(11Z)/22:2(13Z,16Z)/18:4(6Z,9Z,12Z,15Z)); TG(20:1(11Z)/22:2(13Z,16Z)/20:4(8Z,11Z,14Z,17Z)); TG(20:1(11Z)/22:2(13Z,16Z)/20:5(5Z,8Z,11Z,14Z,17Z)); TG(20:1(11Z)/22:2(13Z,16Z)/22:5(7Z,10Z,13Z,16Z,19Z)); TG(20:1(11Z)/22:2(13Z,16Z)/22:6(4Z,7Z,10Z,13Z,16Z,19Z)); TG(20:1(11Z)/22:2(13Z,16Z)/O-18:0); TG(20:1(11Z)/22:4(7Z,10Z,13Z,16Z)/20:1(11Z)); TG(20:1(11Z)/22:4(7Z,10Z,13Z,16Z)/20:3(5Z,8Z,11Z)); TG(20:1(11Z)/22:4(7Z,10Z,13Z,16Z)/22:1(13Z)); TG(20:1(11Z)/22:4(7Z,10Z,13Z,16Z)/24:1(15Z)); TG(20:1(11Z)/22:4(7Z,10Z,13Z,16Z)/18:2(9Z,12Z)); TG(20:1(11Z)/22:4(7Z,10Z,13Z,16Z)/18:3(6Z,9Z,12Z)); TG(20:1(11Z)/22:4(7Z,10Z,13Z,16Z)/20:2n6); TG(20:1(11Z)/22:4(7Z,10Z,13Z,16Z)/20:3n6); TG(20:1(11Z)/22:4(7Z,10Z,13Z,16Z)/20:4(5Z,8Z,11Z,14Z)); TG(20:1(11Z)/22:4(7Z,10Z,13Z,16Z)/22:2(13Z,16Z)); TG(20:1(11Z)/22:4(7Z,10Z,13Z,16Z)/22:4(7Z,10Z,13Z,16Z)); TG(20:1(11Z)/22:4(7Z,10Z,13Z,16Z)/22:5(4Z,7Z,10Z,13Z,16Z)); TG(20:1(11Z)/22:4(7Z,10Z,13Z,16Z)/18:3(9Z,12Z,15Z)); TG(20:1(11Z)/22:4(7Z,10Z,13Z,16Z)/18:4(6Z,9Z,12Z,15Z)); TG(20:1(11Z)/22:4(7Z,10Z,13Z,16Z)/20:4(8Z,11Z,14Z,17Z)); TG(20:1(11Z)/22:4(7Z,10Z,13Z,16Z)/20:5(5Z,8Z,11Z,14Z,17Z)); TG(20:1(11Z)/22:4(7Z,10Z,13Z,16Z)/22:5(7Z,10Z,13Z,16Z,19Z)); TG(20:1(11Z)/22:4(7Z,10Z,13Z,16Z)/22:6(4Z,7Z,10Z,13Z,16Z,19Z)); TG(20:1(11Z)/22:4(7Z,10Z,13Z,16Z)/O-18:0); TG(20:1(11Z)/22:5(4Z,7Z,10Z,13Z,16Z)/20:1(11Z)); TG(20:1(11Z)/22:5(4Z,7Z,10Z,13Z,16Z)/20:3(5Z,8Z,11Z)); TG(20:1(11Z)/22:5(4Z,7Z,10Z,13Z,16Z)/22:1(13Z)); TG(20:1(11Z)/22:5(4Z,7Z,10Z,13Z,16Z)/24:1(15Z)); TG(20:1(11Z)/22:5(4Z,7Z,10Z,13Z,16Z)/18:2(9Z,12Z)); TG(20:1(11Z)/22:5(4Z,7Z,10Z,13Z,16Z)/18:3(6Z,9Z,12Z)); TG(20:1(11Z)/22:5(4Z,7Z,10Z,13Z,16Z)/20:2n6); TG(20:1(11Z)/22:5(4Z,7Z,10Z,13Z,16Z)/20:3n6); TG(20:1(11Z)/22:5(4Z,7Z,10Z,13Z,16Z)/20:4(5Z,8Z,11Z,14Z)); TG(20:1(11Z)/22:5(4Z,7Z,10Z,13Z,16Z)/22:2(13Z,16Z)); TG(20:1(11Z)/22:5(4Z,7Z,10Z,13Z,16Z)/22:4(7Z,10Z,13Z,16Z)); TG(20:1(11Z)/22:5(4Z,7Z,10Z,13Z,16Z)/22:5(4Z,7Z,10Z,13Z,16Z)); TG(20:1(11Z)/22:5(4Z,7Z,10Z,13Z,16Z)/18:3(9Z,12Z,15Z)); TG(20:1(11Z)/22:5(4Z,7Z,10Z,13Z,16Z)/18:4(6Z,9Z,12Z,15Z)); TG(20:1(11Z)/22:5(4Z,7Z,10Z,13Z,16Z)/20:4(8Z,11Z,14Z,17Z)); TG(20:1(11Z)/22:5(4Z,7Z,10Z,13Z,16Z)/20:5(5Z,8Z,11Z,14Z,17Z)); TG(20:1(11Z)/22:5(4Z,7Z,10Z,13Z,16Z)/22:5(7Z,10Z,13Z,16Z,19Z)); TG(20:1(11Z)/22:5(4Z,7Z,10Z,13Z,16Z)/22:6(4Z,7Z,10Z,13Z,16Z,19Z)); TG(20:1(11Z)/22:5(4Z,7Z,10Z,13Z,16Z)/O-18:0); TG(20:1(11Z)/18:3(9Z,12Z,15Z)/20:1(11Z)); TG(20:1(11Z)/18:3(9Z,12Z,15Z)/20:3(5Z,8Z,11Z)); TG(20:1(11Z)/18:3(9Z,12Z,15Z)/22:1(13Z)); TG(20:1(11Z)/18:3(9Z,12Z,15Z)/24:1(15Z)); TG(20:1(11Z)/18:3(9Z,12Z,15Z)/18:2(9Z,12Z)); TG(20:1(11Z)/18:3(9Z,12Z,15Z)/18:3(6Z,9Z,12Z)); TG(20:1(11Z)/18:3(9Z,12Z,15Z)/20:2n6); TG(20:1(11Z)/18:3(9Z,12Z,15Z)/20:3n6); TG(20:1(11Z)/18:3(9Z,12Z,15Z)/20:4(5Z,8Z,11Z,14Z)); TG(20:1(11Z)/18:3(9Z,12Z,15Z)/22:2(13Z,16Z)); TG(20:1(11Z)/18:3(9Z,12Z,15Z)/22:4(7Z,10Z,13Z,16Z)); TG(20:1(11Z)/18:3(9Z,12Z,15Z)/22:5(4Z,7Z,10Z,13Z,16Z)); TG(20:1(11Z)/18:3(9Z,12Z,15Z)/18:3(9Z,12Z,15Z)); TG(20:1(11Z)/18:3(9Z,12Z,15Z)/18:4(6Z,9Z,12Z,15Z)); TG(20:1(11Z)/18:3(9Z,12Z,15Z)/20:4(8Z,11Z,14Z,17Z)); TG(20:1(11Z)/18:3(9Z,12Z,15Z)/20:5(5Z,8Z,11Z,14Z,17Z)); TG(20:1(11Z)/18:3(9Z,12Z,15Z)/22:5(7Z,10Z,13Z,16Z,19Z)); TG(20:1(11Z)/18:3(9Z,12Z,15Z)/22:6(4Z,7Z,10Z,13Z,16Z,19Z)); TG(20:1(11Z)/18:3(9Z,12Z,15Z)/O-18:0); TG(20:1(11Z)/18:4(6Z,9Z,12Z,15Z)/20:1(11Z)); TG(20:1(11Z)/18:4(6Z,9Z,12Z,15Z)/20:3(5Z,8Z,11Z)); TG(20:1(11Z)/18:4(6Z,9Z,12Z,15Z)/22:1(13Z)); TG(20:1(11Z)/18:4(6Z,9Z,12Z,15Z)/24:1(15Z)); TG(20:1(11Z)/18:4(6Z,9Z,12Z,15Z)/18:2(9Z,12Z)); TG(20:1(11Z)/18:4(6Z,9Z,12Z,15Z)/18:3(6Z,9Z,12Z)); TG(20:1(11Z)/18:4(6Z,9Z,12Z,15Z)/20:2n6); TG(20:1(11Z)/18:4(6Z,9Z,12Z,15Z)/20:3n6); TG(20:1(11Z)/18:4(6Z,9Z,12Z,15Z)/20:4(5Z,8Z,11Z,14Z)); TG(20:1(11Z)/18:4(6Z,9Z,12Z,15Z)/22:2(13Z,16Z)); TG(20:1(11Z)/18:4(6Z,9Z,12Z,15Z)/22:4(7Z,10Z,13Z,16Z)); TG(20:1(11Z)/18:4(6Z,9Z,12Z,15Z)/22:5(4Z,7Z,10Z,13Z,16Z)); TG(20:1(11Z)/18:4(6Z,9Z,12Z,15Z)/18:3(9Z,12Z,15Z)); TG(20:1(11Z)/18:4(6Z,9Z,12Z,15Z)/18:4(6Z,9Z,12Z,15Z)); TG(20:1(11Z)/18:4(6Z,9Z,12Z,15Z)/20:4(8Z,11Z,14Z,17Z)); TG(20:1(11Z)/18:4(6Z,9Z,12Z,15Z)/20:5(5Z,8Z,11Z,14Z,17Z))

Protein: Bile salt-activated lipase (gene CEL, UniProt P19835, HMDBP00241, locus 9q34.3); also called BAL, BSSL, Bile salt-stimulated lipase, Bucelipase, Carboxyl ester lipase, Cholesterol esterase, Pancreatic lysophospholipase, Sterol esterase (part 16 of 28)